A KEGG organism pathway
Organism: Bacillus thuringiensis serovar thuringiensis IS5056 (Prokaryotes > Bacteria > Bacilli > Bacillus)
Derived from the reference map by orthology, which does not show that the pathway is active here.
Only part of this genome's gene assignments is listed here.

Genes
* H175_ch2668: aspartate racemase family protein [K01779; EC 5.1.1.13]

This pathway is Nonribosomal peptide structures - Bacillus thuringiensis serovar thuringiensis IS5056.
KEGG pathway btht01054
Class: Metabolism > Metabolism of terpenoids and polyketides
